One subsystem of AGORA2 Escherichia coli 3003, a genome-scale metabolic model of Escherichia coli 3003, version 2.01: 4 reactions and 10 genes.

reaction | equation | compartment | EC | gene rule | PMID
Diphosphomevalonate Decarboxylase, Cytosol | (R)-5-Diphosphomevalonate + ATP -> ADP + CO2 + Isopentenyl diphosphate + phosphate | cytosol | - | WP_000137653.1 | -
Isopentenyl-Diphosphate D-Isomerase | Isopentenyl diphosphate <-> Dimethylallyl diphosphate | cytosol | 5.3.3.2 | EC3003_RS14840 or WP_001192787.1 | -
(2E,6E)-farnesyl-diphosphate diphosphate-lyase(alpha-farnesene-forming) | Farnesyl diphosphate <-> alpha-Farnesene + Diphosphate | cytosol | - | WP_000918469.1 or EC3003_RS12235 | -
Mevalonate Kinase (ATP) Cytosol | ATP + (R)-mevalonate -> (R)-5-phosphonatomevalonate(3-) + ADP + H+ | cytosol | - | WP_000559088.1 or WP_001219315.1 or EC3003_RS14345 or EC3003_RS12360 or WP_001274888.1 | -

Genes: WP_000137653.1, WP_000918469.1, EC3003_RS12235, EC3003_RS14840, WP_001192787.1, WP_000559088.1, WP_001219315.1, EC3003_RS14345, EC3003_RS12360, WP_001274888.1

Subsystem: Squalene and cholesterol synthesis